model_project_jg_please_work (BioSystemsUM/biomeneco): One carbon pool by folate
Organism: an organism or community that the file does not name
18 reactions and 10 genes.

reaction | equation | compartment | EC | gene rule | PMID
10-Formyltetrahydrofolate + H2O <=> Formate + Tetrahydrofolate | 10-Formyltetrahydrofolate + H2O <=> Tetrahydrofolate + H+ + Formate | inlasmic | 3.5.1.10 | WP_010873496.1 | -
[Protein]-S8-aminomethyldihydrolipoyllysine + Tetrahydrofolate => Dihydrolipoylprotein + 5,10-Methylenetetrahydrofolate + Ammonia | Tetrahydrofolate + H+ + [Protein]-S8-aminomethyldihydrolipoyllysine => 5,10-Methylenetetrahydrofolate + Ammonia + Dihydrolipoylprotein | inlasmic | 2.1.2.10 | WP_010873287.1 | -
5,10-Methylenetetrahydrofolate + NAD+ <=> 5,10-Methenyltetrahydrofolate + NADH | 5,10-Methylenetetrahydrofolate + NAD+ <=> 5,10-Methenyltetrahydrofolate + NADH | inlasmic | 1.2.1.19, 1.2.1.3 | WP_010873792.1 | -
5'-Phosphoribosylglycinamide + 5,10-Methenyltetrahydrofolate + H2O <=> 5'-Phosphoribosyl-N-formylglycinamide + Tetrahydrofolate | 5'-Phosphoribosylglycinamide + 5,10-Methenyltetrahydrofolate + H2O <=> Tetrahydrofolate + 5'-Phosphoribosyl-N-formylglycinamide + H+ | inlasmic | 2.1.2.2 | WP_010872946.1 | -
5,10-Methylenetetrahydrofolate + dUMP + NADPH + H+ <=> Tetrahydrofolate + dTMP + NADP+ | 5,10-Methylenetetrahydrofolate + dUMP + NADPH + H+ <=> dTMP + Tetrahydrofolate + NADP+ | inlasmic | 2.1.1.148 | WP_010871702.1 | -
10-Formyltetrahydrofolate + 5'-Phosphoribosylglycinamide <=> Tetrahydrofolate + 5'-Phosphoribosyl-N-formylglycinamide | 5'-Phosphoribosylglycinamide + 10-Formyltetrahydrofolate <=> Tetrahydrofolate + 5'-Phosphoribosyl-N-formylglycinamide + H+ | inlasmic | 2.1.2.2 | WP_010872946.1 | -
L-Homocysteine + 5-Methyltetrahydrofolate <=> L-Methionine + Tetrahydrofolate | L-Homocysteine + 5-Methyltetrahydrofolate <=> L-Methionine + Tetrahydrofolate | inlasmic | 2.1.1.13 | WP_010873665.1 | -
Tetrahydrofolate + 2 NADP+ <=> Folate + 2 NADPH + 2 H+ | Tetrahydrofolate + 2 NADP+ <=> Folate + 2 NADPH + 2 H+ | inlasmic | 1.5.1.3 | WP_011153613.1 | -
Dihydrofolate + NADP+ <=> Folate + NADPH + H+ | NADP+ + Dihydrofolate <=> Folate + NADPH + H+ | inlasmic | 1.5.1.3 | WP_011153613.1 | -
Dihydrofolate + NAD+ <=> Folate + NADH + H+ | Dihydrofolate + NAD+ <=> Folate + NADH + H+ | inlasmic | 1.5.1.3 | WP_011153613.1 | -
Tetrahydrofolate + 2 NAD+ <=> Folate + 2 NADH + 2 H+ | Tetrahydrofolate + 2 NAD+ <=> Folate + 2 NADH + 2 H+ | inlasmic | 1.5.1.3 | WP_011153613.1 | -
5,10-Methylenetetrahydrofolate + Glycine + H2O <=> Tetrahydrofolate + L-Serine | 5,10-Methylenetetrahydrofolate + Glycine + H2O <=> L-Serine + Tetrahydrofolate | inlasmic | 2.1.2.1 | WP_010871753.1 | -
Tetrahydrofolate + NADP+ <=> Dihydrofolate + NADPH + H+ | Tetrahydrofolate + NADP+ <=> NADPH + Dihydrofolate + H+ | inlasmic | 1.5.1.3 | WP_011153613.1 | -
Tetrahydrofolate + NAD+ <=> Dihydrofolate + NADH + H+ | Tetrahydrofolate + NAD+ <=> Dihydrofolate + NADH + H+ | inlasmic | 1.5.1.3 | WP_011153613.1 | -
5-Methyltetrahydrofolate + NADP+ <=> 5,10-Methylenetetrahydrofolate + NADPH + H+ | NADP+ + 5-Methyltetrahydrofolate <=> 5,10-Methylenetetrahydrofolate + NADPH + H+ | inlasmic | 1.5.1.20, 1.5.1.53 | WP_010872353.1 | -
5-Methyltetrahydrofolate + NAD+ <=> 5,10-Methylenetetrahydrofolate + NADH + H+ | 5-Methyltetrahydrofolate + NAD+ <=> 5,10-Methylenetetrahydrofolate + NADH + H+ | inlasmic | 1.5.1.20, 1.5.1.54 | WP_010872353.1 | -
Folinic acid => 5,10-Methenyltetrahydrofolate + H2O | Folinic acid + H+ => 5,10-Methenyltetrahydrofolate + H2O | inlasmic | 2.1.2.10 | WP_010873287.1 | -
ATP + Folinic acid + H+ => ADP + Orthophosphate + 5,10-Methenyltetrahydrofolate | ATP + Folinic acid + H+ => ADP + Orthophosphate + 5,10-Methenyltetrahydrofolate | inlasmic | 6.3.3.2 | WP_010871687.1 | -

Genes: WP_010873287.1, WP_010873496.1, WP_010873792.1, WP_010871702.1, WP_011153613.1, WP_010872946.1, WP_010873665.1, WP_010872353.1, WP_010871687.1, WP_010871753.1